One subsystem of AGORA 1.03 Bifidobacterium animalis lactis CNCM I-2494, a genome-scale metabolic model of Bifidobacterium animalis lactis CNCM I-2494: 10 reactions and 13 genes.

- N(2)-acetyl-L-ornithine + Carbamoyl phosphate -> N-Acetyl-L-citrulline + phosphate in the cytosol. N-acetylornithine carbamoyltransferase, encoded by 1042403.6.peg.739.
- N(2)-acetyl-L-ornithine + 2-Oxoglutarate <-> 2-acetamido-5-oxopentanoate + L-glutamate(1-) in the cytosol. acetylornithine transaminase (EC 2.6.1.11), encoded by 1042403.6.peg.738.
- ATP + L-glutamate(1-) -> ADP + L-Glutamate 5-phosphate in the cytosol. glutamate 5-kinase (EC 2.7.2.11), no gene assigned.
- L-Glutamate 5-phosphate + H+ + NADPH <-> L-Glutamate 5-semialdehyde + NADP+ + phosphate in the cytosol. Glutamate-5-semialdehyde dehydrogenase, reversible, encoded by 1042403.6.peg.755.
- N(2)-acetyl-L-ornithine + L-glutamate(1-) <-> N-acetyl-L-glutamate(2-) + Ornithine in the cytosol. ornithine transacetylase (EC 2.3.1.35), encoded by 1042403.6.peg.721 or 1042403.6.peg.736.
- N-acetyl-L-glutamate(2-) + ATP -> N-acetyl-L-gamma-glutamyl phosphate(3-) + ADP in the cytosol. acetylglutamate kinase (EC 2.7.2.8), encoded by 1042403.6.peg.737.
- 2-Oxoglutarate + erythro-4-hydroxy-L-glutamate(1-) -> 4-hydroxy-2-oxoglutarate(2-) + L-glutamate(1-) in the cytosol. L-Erythro-4-Hydroxyglutamate:2-Oxoglutarate Aminotransferase (EC 2.6.1.23), encoded by 1042403.6.peg.265 or 1042403.6.peg.318 or 1042403.6.peg.1286 or 1042403.6.peg.852 or 1042403.6.peg.850.
- 5-Methylthioadenosine + H2O -> 5-Methylthio-D-ribose + Adenine in the cytosol. methylthioadenosine nucleosidase (EC 3.2.2.16, 3.2.2.9), encoded by 1042403.6.peg.356 and 1042403.6.peg.356.
- NADP+ + L-proline <-> 1-Pyrroline-5-carboxylate + 2 H+ + NADPH in the cytosol. L-ProlineNADP+ 5-oxidoreductase, encoded by 1042403.6.peg.1063.
- NAD+ + L-proline -> 1-Pyrroline-5-carboxylate + 2 H+ + NADH in the cytosol. L-ProlineNAD+ 5-Oxidoreductase (EC 1.5.1.2, 1.5.99.8), encoded by 1042403.6.peg.1063.

Genes: 1042403.6.peg.737, 1042403.6.peg.739, 1042403.6.peg.738, 1042403.6.peg.265, 1042403.6.peg.318, 1042403.6.peg.1286, 1042403.6.peg.852, 1042403.6.peg.850, 1042403.6.peg.755, 1042403.6.peg.356, 1042403.6.peg.721, 1042403.6.peg.736, 1042403.6.peg.1063

Subsystem: Arginine and proline metabolism